Path2Models BMID000000140973: Biosynthesis of vancomycin group antibiotics
Organism: Allochromatium vinosum (strain ATCC 17899 / DSM 180 / NBRC 103801 / D)
1 reaction and 3 genes.
The model assigns no subsystems; reactions are grouped by the KEGG pathway of their KEGG reaction, so a group may be only a fragment of its pathway. Arrows are two-way because the pipeline did not curate directions.

- H2O + dTDP-4-dehydro-6-deoxy-alpha-D-glucose <-> dTDP-alpha-D-glucose in the intracellular. dTDPglucose 4,6-hydro-lyase (EC 4.2.1.46), encoded by Alvin_1966 or Alvin_2734 or MetaCyc_GCJK_2796_MONOMER.